# Metabolic pathways - Xiphophorus hellerii (green swordtail) (part 6 of 14)
KEGG pathway xhe01100
Organism: Xiphophorus hellerii (green swordtail) (Eukaryotes > Animals > Fishes > other Teleostei)
Derived from the reference map by orthology, which does not show that the pathway is active here.

Glycosphingolipid biosynthesis, lacto-series, LacCer => Lc4Cer (module M00070, complete in this genome)
1. Lactosylceramide <=> Lc3Cer. UDP-N-acetyl-D-glucosamine + Lactosylceramide <=> UDP + Lc3Cer (R05971, EC 2.4.1.206). Catalysed by beta-1,3-N-acetylglucosaminyltransferase 5: b3gnt5b (116721599), b3gnt5a (116726057).
2. Lc3Cer <=> Lc4Cer. UDP-D-galactose + Lc3Cer <=> UDP + Lc4Cer (R06006, EC 2.4.1.86). Catalysed by beta-1,3-galactosyltransferase 1: 116715817, b3galt1b (116722750).

Phosphatidylcholine (PC) biosynthesis, choline => PC (module M00090, complete in this genome)
1. Choline <=> Choline phosphate. Reaction R01021. No gene is listed for this step.
2. Choline phosphate <=> CDP-choline. CTP + Choline phosphate <=> Diphosphate + CDP-choline (R01890, EC 2.7.7.15). Catalysed by choline-phosphate cytidylyltransferase: pcyt1b (116711646), pcyt1aa (116721855), 116727953.
3. CDP-choline <=> Phosphatidylcholine. CDP-choline + 1,2-Diacyl-sn-glycerol <=> CMP + Phosphatidylcholine (R01321, EC 2.7.8.2). Catalysed by diacylglycerol cholinephosphotransferase: chpt1 (116736478); choline/ethanolamine phosphotransferase: cept1b (116710691).

Phosphatidylethanolamine (PE) biosynthesis, ethanolamine => PE (module M00092, complete in this genome)
1. Ethanolamine <=> Ethanolamine phosphate. Reaction R01468. No gene is listed for this step.
2. Ethanolamine phosphate <=> CDP-ethanolamine. CTP + Ethanolamine phosphate <=> Diphosphate + CDP-ethanolamine (R02038, EC 2.7.7.14). Catalysed by ethanolamine-phosphate cytidylyltransferase: pcyt2 (116720758), 116736094.
3. CDP-ethanolamine <=> Phosphatidylethanolamine. CDP-ethanolamine + 1,2-Diacyl-sn-glycerol <=> CMP + Phosphatidylethanolamine (R02057, EC 2.7.8.1). Catalysed by ethanolaminephosphotransferase: selenoi (116734504); choline/ethanolamine phosphotransferase: cept1b.

Glycogen degradation, glycogen => glucose-6P (module M00855, complete in this genome)
1. Starch <=> D-Glucose 1-phosphate. Starch + Orthophosphate <=> Amylose + D-Glucose 1-phosphate (R02111, EC 2.4.1.1). Catalysed by glycogen phosphorylase: pygl (116709460), pygma (116728723), 116732761; glycogen debranching enzyme: agla (116721402).
2. D-Glucose 1-phosphate <=> D-Glucose 6-phosphate (R08639, EC 5.4.2.2). Catalysed by phosphoglucomutase: 116722262, pgm1.

GDP-L-Fuc biosynthesis, GDP-Man => GDP-L-Fuc (module M01016, complete in this genome)
1. GDP-mannose <=> GDP-4-dehydro-6-deoxy-D-mannose. GDP-mannose <=> GDP-4-dehydro-6-deoxy-D-mannose + H2O (R00888, EC 4.2.1.47). Catalysed by GDPmannose 4,6-dehydratase: gmds (116726296).
2. GDP-4-dehydro-6-deoxy-D-mannose <=> GDP-L-fucose. GDP-L-fucose + NADP+ <=> GDP-4-dehydro-6-deoxy-D-mannose + NADPH + H+ (R05692, EC 1.1.1.271). Catalysed by GDP-L-fucose synthase: tsta3 (116726291).

GDP-L-Fuc biosynthesis, L-Fuc => GDP-L-Fuc (module M01001, complete in this genome)
1. L-Fucose <=> L-Fucose 1-phosphate. ATP + L-Fucose <=> ADP + L-Fucose 1-phosphate (R03161, EC 2.7.1.52). Catalysed by fucokinase: fcsk (116731393).
2. L-Fucose 1-phosphate <=> GDP-L-fucose. GTP + L-Fucose 1-phosphate <=> Diphosphate + GDP-L-fucose (R01951, EC 2.7.7.30). Catalysed by fucose-1-phosphate guanylyltransferase: fpgt (116726103).

Bile acid biosynthesis, cholesterol => cholate/chenodeoxycholate (module M00104, partly present)
1. Cholesterol <=> 7alpha-Hydroxycholesterol. Cholesterol + Oxygen + [Reduced NADPH---hemoprotein reductase] <=> 7alpha-Hydroxycholesterol + [Oxidized NADPH---hemoprotein reductase] + H2O (R01463, EC 1.14.14.23). Catalysed by cholesterol 7alpha-monooxygenase: cyp7a1 (116721805).
2. 7alpha-Hydroxycholesterol <=> 7alpha-Hydroxycholest-4-en-3-one. 7alpha-Hydroxycholesterol + NAD+ <=> 7alpha-Hydroxycholest-4-en-3-one + NADH + H+ (R04263, EC 1.1.1.181). Catalysed by cholest-5-ene-3beta,7alpha-diol 3beta-dehydrogenase: hsd3b7 (116735972).
3. 7alpha-Hydroxycholest-4-en-3-one <=> 4-Cholesten-7alpha,12alpha-diol-3-one. 7alpha-Hydroxycholest-4-en-3-one + [Reduced NADPH---hemoprotein reductase] + Oxygen <=> 4-Cholesten-7alpha,12alpha-diol-3-one + [Oxidized NADPH---hemoprotein reductase] + H2O (R04826, EC 1.14.14.139). Catalysed by sterol 12-alpha-hydroxylase: 116722321.
4. 4-Cholesten-7alpha,12alpha-diol-3-one <=> 7alpha,12alpha-Dihydroxy-5beta-cholestan-3-one. 7alpha,12alpha-Dihydroxy-5beta-cholestan-3-one + NADP+ <=> 4-Cholesten-7alpha,12alpha-diol-3-one + NADPH + H+ (R04823, EC 1.3.1.3). Catalysed by 3-oxo-5-beta-steroid 4-dehydrogenase: 116736728, 116737466.
5. 7alpha,12alpha-Dihydroxy-5beta-cholestan-3-one <=> 3alpha,7alpha,12alpha-Trihydroxy-5beta-cholestane. Reaction R04824 or R04825. No gene is listed for this step.
6. 3alpha,7alpha,12alpha-Trihydroxy-5beta-cholestane <=> 3alpha,7alpha,12alpha,26-Tetrahydroxy-5beta-cholestane. 3alpha,7alpha,12alpha-Trihydroxy-5beta-cholestane + Oxygen + 2 H+ + 2 Reduced adrenal ferredoxin <=> 3alpha,7alpha,12alpha,26-Tetrahydroxy-5beta-cholestane + H2O + 2 Oxidized adrenal ferredoxin (R04807, EC 1.14.15.15). Catalysed by cholestanetriol 26-monooxygenase: 116715672, cyp27a3 (116722946), 116723684, 116723685.
7. 3alpha,7alpha,12alpha,26-Tetrahydroxy-5beta-cholestane <=> 3alpha,7alpha,12alpha-Trihydroxy-5beta-cholestan-26-al (R08759, EC 1.14.15.15). Catalysed by cholestanetriol 26-monooxygenase: 116715672, cyp27a3, 116723684, 116723685.
8. 3alpha,7alpha,12alpha-Trihydroxy-5beta-cholestan-26-al <=> 3alpha,7alpha,12alpha-Trihydroxy-5beta-cholestanoate. 3alpha,7alpha,12alpha-Trihydroxy-5beta-cholestan-26-al + Oxygen + 2 H+ + 2 Reduced adrenal ferredoxin <=> 3alpha,7alpha,12alpha-Trihydroxy-5beta-cholestanoate + H2O + 2 Oxidized adrenal ferredoxin (R08761, EC 1.14.15.15). Catalysed by cholestanetriol 26-monooxygenase: 116715672, cyp27a3, 116723684, 116723685.
9. 3alpha,7alpha,12alpha-Trihydroxy-5beta-cholestanoate <=> (25R)-3alpha,7alpha,12alpha-Trihydroxy-5beta-cholestan-26-oyl-CoA. Reaction R08733. No gene is listed for this step.
10. (25R)-3alpha,7alpha,12alpha-Trihydroxy-5beta-cholestan-26-oyl-CoA <=> (25S)-3alpha,7alpha,12alpha-Trihydroxy-5beta-cholestan-26-oyl-CoA (R08734, EC 5.1.99.4). Catalysed by alpha-methylacyl-CoA racemase: amacr (116724965).
11. (25S)-3alpha,7alpha,12alpha-Trihydroxy-5beta-cholestan-26-oyl-CoA <=> (24E)-3alpha,7alpha,12alpha-Trihydroxy-5beta-cholest-24-enoyl-CoA. Reaction R08735. No gene is listed for this step.
12. (24E)-3alpha,7alpha,12alpha-Trihydroxy-5beta-cholest-24-enoyl-CoA <=> (24R,25R)-3alpha,7alpha,12alpha,24-Tetrahydroxy-5beta-cholestanoyl-CoA. (24R,25R)-3alpha,7alpha,12alpha,24-Tetrahydroxy-5beta-cholestanoyl-CoA <=> (24E)-3alpha,7alpha,12alpha-Trihydroxy-5beta-cholest-24-enoyl-CoA + H2O (R04813, EC 4.2.1.107). Catalysed by (3R)-3-hydroxyacyl-CoA dehydrogenase / 3a,7a,12a-trihydroxy-5b-cholest-24-enoyl-CoA hydratase / enoyl-CoA hydratase 2: hsd17b4.
13. (24R,25R)-3alpha,7alpha,12alpha,24-Tetrahydroxy-5beta-cholestanoyl-CoA <=> 3alpha,7alpha,12alpha-Trihydroxy-5beta-24-oxocholestanoyl-CoA. (24R,25R)-3alpha,7alpha,12alpha,24-Tetrahydroxy-5beta-cholestanoyl-CoA + NAD+ <=> 3alpha,7alpha,12alpha-Trihydroxy-5beta-24-oxocholestanoyl-CoA + NADH + H+ (R04812, EC 1.1.1.-). Catalysed by (3R)-3-hydroxyacyl-CoA dehydrogenase / 3a,7a,12a-trihydroxy-5b-cholest-24-enoyl-CoA hydratase / enoyl-CoA hydratase 2: hsd17b4.
14. 3alpha,7alpha,12alpha-Trihydroxy-5beta-24-oxocholestanoyl-CoA <=> Choloyl-CoA. Propanoyl-CoA + Choloyl-CoA <=> CoA + 3alpha,7alpha,12alpha-Trihydroxy-5beta-24-oxocholestanoyl-CoA (R03719, EC 2.3.1.176). Catalysed by sterol carrier protein 2: scp2a.
15. Choloyl-CoA <=> Cholic acid. Choloyl-CoA + H2O <=> Cholic acid + CoA (R07296, EC 3.1.2.27). Catalysed by bile acid-CoA:amino acid N-acyltransferase: 116711136; acyl-CoA thioesterase 8: acot8 (116711120).
16. From the product of step 2: 7alpha-Hydroxycholest-4-en-3-one <=> 7alpha-Hydroxy-5beta-cholestan-3-one. 7alpha-Hydroxy-5beta-cholestan-3-one + NADP+ <=> 7alpha-Hydroxycholest-4-en-3-one + NADPH + H+ (R04817, EC 1.3.1.3). Catalysed by 3-oxo-5-beta-steroid 4-dehydrogenase: 116736728, 116737466.
17. 7alpha-Hydroxy-5beta-cholestan-3-one <=> 3alpha,7alpha-Dihydroxy-5beta-cholestane. Reaction R04818 or R04819. No gene is listed for this step.
18. 3alpha,7alpha-Dihydroxy-5beta-cholestane <=> 3alpha,7alpha,26-Trihydroxy-5beta-cholestane. 3alpha,7alpha-Dihydroxy-5beta-cholestane + Oxygen + 2 H+ + 2 Reduced adrenal ferredoxin <=> 3alpha,7alpha,26-Trihydroxy-5beta-cholestane + H2O + 2 Oxidized adrenal ferredoxin (R04806, EC 1.14.15.15). Catalysed by cholestanetriol 26-monooxygenase: 116715672, cyp27a3, 116723684, 116723685.
19. 3alpha,7alpha,26-Trihydroxy-5beta-cholestane <=> 3alpha,7alpha-Dihydroxy-5beta-cholestan-26-al (R08758, EC 1.14.15.15). Catalysed by cholestanetriol 26-monooxygenase: 116715672, cyp27a3, 116723684, 116723685.
20. 3alpha,7alpha-Dihydroxy-5beta-cholestan-26-al <=> 3alpha,7alpha-Dihydroxy-5beta-cholestanate. 3alpha,7alpha-Dihydroxy-5beta-cholestan-26-al + Oxygen + 2 H+ + 2 Reduced adrenal ferredoxin <=> 3alpha,7alpha-Dihydroxy-5beta-cholestanate + H2O + 2 Oxidized adrenal ferredoxin (R08760, EC 1.14.15.15). Catalysed by cholestanetriol 26-monooxygenase: 116715672, cyp27a3, 116723684, 116723685.
21. 3alpha,7alpha-Dihydroxy-5beta-cholestanate <=> (25R)-3alpha,7alpha-Dihydroxy-5beta-cholestanoyl-CoA. Reaction R08738. No gene is listed for this step.
22. (25R)-3alpha,7alpha-Dihydroxy-5beta-cholestanoyl-CoA <=> (25S)-3alpha,7alpha-Dihydroxy-5beta-cholestanoyl-CoA (R08739, EC 5.1.99.4). Catalysed by alpha-methylacyl-CoA racemase: amacr.
23. (25S)-3alpha,7alpha-Dihydroxy-5beta-cholestanoyl-CoA <=> (24E)-3alpha,7alpha-Dihydroxy-5beta-cholest-24-enoyl-CoA. Reaction R08740. No gene is listed for this step.
24. (24E)-3alpha,7alpha-Dihydroxy-5beta-cholest-24-enoyl-CoA <=> (24R,25R)-3alpha,7alpha,24-Trihydroxy-5beta-cholestanoyl-CoA. (24E)-3alpha,7alpha-Dihydroxy-5beta-cholest-24-enoyl-CoA + H2O <=> (24R,25R)-3alpha,7alpha,24-Trihydroxy-5beta-cholestanoyl-CoA (R04809, EC 4.2.1.107). Catalysed by (3R)-3-hydroxyacyl-CoA dehydrogenase / 3a,7a,12a-trihydroxy-5b-cholest-24-enoyl-CoA hydratase / enoyl-CoA hydratase 2: hsd17b4.
25. (24R,25R)-3alpha,7alpha,24-Trihydroxy-5beta-cholestanoyl-CoA <=> 3alpha,7alpha-Dihydroxy-5beta-24-oxocholestanoyl-CoA. (24R,25R)-3alpha,7alpha,24-Trihydroxy-5beta-cholestanoyl-CoA + NAD+ <=> 3alpha,7alpha-Dihydroxy-5beta-24-oxocholestanoyl-CoA + NADH + H+ (R04810, EC 1.1.1.-). Catalysed by (3R)-3-hydroxyacyl-CoA dehydrogenase / 3a,7a,12a-trihydroxy-5b-cholest-24-enoyl-CoA hydratase / enoyl-CoA hydratase 2: hsd17b4.
26. 3alpha,7alpha-Dihydroxy-5beta-24-oxocholestanoyl-CoA <=> Chenodeoxycholoyl-CoA. Propanoyl-CoA + Chenodeoxycholoyl-CoA <=> CoA + 3alpha,7alpha-Dihydroxy-5beta-24-oxocholestanoyl-CoA (R04811, EC 2.3.1.176). Catalysed by sterol carrier protein 2: scp2a.
27. Chenodeoxycholoyl-CoA <=> Chenodeoxycholate. Chenodeoxycholate + CoA <=> Chenodeoxycholoyl-CoA + H2O (R03974, EC 3.1.2.27). Catalysed by bile acid-CoA:amino acid N-acyltransferase: 116711136; acyl-CoA thioesterase 8: acot8.

Photorespiration (module M00532, partly present)
1. D-Ribulose 1,5-bisphosphate <=> 2-Phosphoglycolate + 3-Phospho-D-glycerate. Reaction R03140. No gene is listed for this step.
2. 2-Phosphoglycolate <=> Glycolate. 2-Phosphoglycolate + H2O <=> Glycolate + Orthophosphate (R01334, EC 3.1.3.18). Catalysed by phosphoglycolate phosphatase: pgp (116727087).
3. Glycolate + Oxygen <=> Glyoxylate + Hydrogen peroxide (R00475, EC 1.1.3.15). Catalysed by (S)-2-hydroxy-acid oxidase: hao2 (116723144), hao1 (116735937).
4. Hydrogen peroxide => Oxygen. 2 Hydrogen peroxide <=> Oxygen + 2 H2O (R00009, EC 1.11.1.6). Catalysed by catalase: cat (116707491).
5. From the product of step 3: Glyoxylate + L-Glutamate <=> 2-Oxoglutarate + Glycine. Glycine + 2-Oxoglutarate <=> Glyoxylate + L-Glutamate (R00372, EC 2.6.1.44). Catalysed by alanine-glyoxylate transaminase / (R)-3-amino-2-methylpropionate-pyruvate transaminase: agxt2 (116724194); alanine-glyoxylate transaminase / serine-glyoxylate transaminase / serine-pyruvate transaminase: agxtb (116721546), agxta (116726225).
- Alternative to step 5: Glyoxylate <=> Glycine. L-Alanine + Glyoxylate <=> Pyruvate + Glycine (R00369, EC 2.6.1.44). Catalysed by alanine-glyoxylate transaminase / (R)-3-amino-2-methylpropionate-pyruvate transaminase: agxt2; alanine-glyoxylate transaminase / serine-glyoxylate transaminase / serine-pyruvate transaminase: agxtb, agxta.
6. Glycine <=> L-Serine. Reaction R00945 (shmt2, 116728365, shmt1), as in step 1 of module M00141.
7. L-Serine + Glyoxylate <=> Hydroxypyruvate + Glycine (R00588, EC 2.6.1.45). Catalysed by alanine-glyoxylate transaminase / serine-glyoxylate transaminase / serine-pyruvate transaminase: agxtb, agxta.
8. Hydroxypyruvate <=> D-Glycerate. D-Glycerate + NAD+ <=> Hydroxypyruvate + NADH + H+ (R01388, EC 1.1.1.81). Catalysed by glyoxylate/hydroxypyruvate reductase: grhpra (116714193), grhprb (116720390). Alternatively: D-Glycerate + NADP+ <=> Hydroxypyruvate + NADPH + H+ (R01392, EC 1.1.1.79, 1.1.1.81). Catalysed by glyoxylate/hydroxypyruvate reductase: grhpra, grhprb.
9. D-Glycerate <=> 3-Phospho-D-glycerate. Reaction R01514. No gene is listed for this step.
10. From the product of step 7: Glycine <=> Ammonia. Reaction R01221 (gldc, dld, amt, gcshb, 116733136), as in step 4 of module M00621.

Tetrahydrofolate biosynthesis, GTP => THF (module M00126, partly present)
1. GTP <=> Formamidopyrimidine nucleoside triphosphate. Reaction R00428 (gch1, gch2), as in step 1 of module M00842.
2. Formamidopyrimidine nucleoside triphosphate <=> 2,5-Diaminopyrimidine nucleoside triphosphate. Reaction R05046 (gch1, gch2), as in step 2 of module M00842.
3. 2,5-Diaminopyrimidine nucleoside triphosphate <=> 2,5-Diamino-6-(5'-triphosphoryl-3',4'-trihydroxy-2'-oxopentyl)-amino-4-oxopyrimidine. Reaction R05048 (gch1, gch2), as in step 3 of module M00842.
4. 2,5-Diamino-6-(5'-triphosphoryl-3',4'-trihydroxy-2'-oxopentyl)-amino-4-oxopyrimidine <=> 7,8-Dihydroneopterin 3'-triphosphate. Reaction R04639 (gch1, gch2), as in step 4 of module M00842.
5. 7,8-Dihydroneopterin 3'-triphosphate <=> Dihydroneopterin phosphate. Reaction R04638. No gene is listed for this step.
6. Dihydroneopterin phosphate <=> 7,8-Dihydroneopterin. Reaction R04621. No gene is listed for this step.
- Alternative to steps 5-6: 7,8-Dihydroneopterin 3'-triphosphate <=> 7,8-Dihydroneopterin. 7,8-Dihydroneopterin 3'-triphosphate + 3 H2O <=> 7,8-Dihydroneopterin + 3 Orthophosphate (R04620, EC 3.1.3.1). Catalysed by alkaline phosphatase: alpl (116710697), alpi.2 (116726425), alpi.1 (116726516), alp3 (116737513).
7. 7,8-Dihydroneopterin <=> 6-(Hydroxymethyl)-7,8-dihydropterin. Reaction R03504. No gene is listed for this step.
8. 6-(Hydroxymethyl)-7,8-dihydropterin <=> 6-Hydroxymethyl-7,8-dihydropterin diphosphate. Reaction R03503. No gene is listed for this step.
9. From the product of step 7: 6-(Hydroxymethyl)-7,8-dihydropterin <=> Dihydropteroate. Reaction R03066. No gene is listed for this step.
10. From the product of step 8: 6-Hydroxymethyl-7,8-dihydropterin diphosphate <=> Dihydropteroate. Reaction R03067. No gene is listed for this step.
11. Dihydropteroate <=> Dihydrofolate. ATP + Dihydropteroate + L-Glutamate <=> ADP + Orthophosphate + Dihydrofolate (R02237, EC 6.3.2.17). Catalysed by folylpolyglutamate synthase: fpgs (116724043).
12. Dihydrofolate <=> Tetrahydrofolate. Tetrahydrofolate + NAD+ <=> Dihydrofolate + NADH + H+ (R00936, EC 1.5.1.3). Catalysed by dihydrofolate reductase: dhfr (116729479), 116734499, 116734505. Alternatively: Tetrahydrofolate + NADP+ <=> Dihydrofolate + NADPH + H+ (R00939, EC 1.5.1.3). Catalysed by dihydrofolate reductase: dhfr, 116734499, 116734505.

De novo pyrimidine biosynthesis, glutamine (+ PRPP) => UMP (module M00051, partly present)
1. L-Glutamine <=> Carbamoyl phosphate. 2 ATP + L-Glutamine + HCO3- + H2O <=> 2 ADP + Orthophosphate + L-Glutamate + Carbamoyl phosphate (R00575, EC 6.3.5.5). Catalysed by carbamoyl-phosphate synthase / aspartate carbamoyltransferase / dihydroorotase: cad (116734268).
2. Carbamoyl phosphate <=> N-Carbamoyl-L-aspartate. Carbamoyl phosphate + L-Aspartate <=> Orthophosphate + N-Carbamoyl-L-aspartate (R01397, EC 2.1.3.2). Catalysed by carbamoyl-phosphate synthase / aspartate carbamoyltransferase / dihydroorotase: cad.
3. N-Carbamoyl-L-aspartate <=> (S)-Dihydroorotate. (S)-Dihydroorotate + H2O <=> N-Carbamoyl-L-aspartate (R01993, EC 3.5.2.3). Catalysed by carbamoyl-phosphate synthase / aspartate carbamoyltransferase / dihydroorotase: cad.
4. (S)-Dihydroorotate <=> Orotate. (S)-Dihydroorotate + Quinone <=> Orotate + Hydroquinone (R01868, EC 1.3.5.2). Catalysed by dihydroorotate dehydrogenase: dhodh (116719068).
5. Orotate + 5-Phospho-alpha-D-ribose 1-diphosphate <=> Orotidine 5'-phosphate. Orotidine 5'-phosphate + Diphosphate <=> Orotate + 5-Phospho-alpha-D-ribose 1-diphosphate (R01870, EC 2.4.2.10). Catalysed by uridine monophosphate synthetase: umps (116723595).
6. Orotidine 5'-phosphate <=> UMP. Orotidine 5'-phosphate <=> UMP + CO2 (R00965, EC 4.1.1.23). Catalysed by uridine monophosphate synthetase: umps.

Malonate semialdehyde pathway, propanoyl-CoA => acetyl-CoA (module M00013, partly present)
1. Propanoyl-CoA <=> Propenoyl-CoA. Electron-transferring flavoprotein + Propanoyl-CoA <=> Reduced electron-transferring flavoprotein + Propenoyl-CoA (R04432, EC 1.3.8.1). Catalysed by butyryl-CoA dehydrogenase: acads. Alternatively: Propanoyl-CoA + Oxygen <=> Propenoyl-CoA + Hydrogen peroxide (R12356, EC 1.3.3.6). Catalysed by acyl-CoA oxidase: acox1, acox3.
2. Propenoyl-CoA <=> 3-Hydroxypropionyl-CoA. 3-Hydroxypropionyl-CoA <=> Propenoyl-CoA + H2O (R03045, EC 4.2.1.17). Catalysed by enoyl-CoA hydratase: echs1; enoyl-CoA hydratase / 3-hydroxyacyl-CoA dehydrogenase / 3,2-trans-enoyl-CoA isomerase: ehhadh; enoyl-CoA hydratase / long-chain 3-hydroxyacyl-CoA dehydrogenase: hadhab.
3. 3-Hydroxypropionyl-CoA <=> 3-Hydroxypropanoate. 3-Hydroxypropanoate + CoA <=> 3-Hydroxypropionyl-CoA + H2O (R03158, EC 3.1.2.4). Catalysed by 3-hydroxyisobutyryl-CoA hydrolase: hibch (116722995).
4. 3-Hydroxypropanoate <=> 3-Oxopropanoate. Reaction R01608. No gene is listed for this step.
5. 3-Oxopropanoate <=> Acetyl-CoA. 3-Oxopropanoate + CoA + NAD+ <=> Acetyl-CoA + CO2 + NADH + H+ (R00705, EC 1.2.1.18, 1.2.1.27). Catalysed by malonate-semialdehyde dehydrogenase (acetylating) / methylmalonate-semialdehyde dehydrogenase: aldh6a1 (116709301), 116734418. Alternatively: 3-Oxopropanoate + CoA + NADP+ <=> Acetyl-CoA + CO2 + NADPH + H+ (R00706, EC 1.2.1.18). Catalysed by malonate-semialdehyde dehydrogenase (acetylating) / methylmalonate-semialdehyde dehydrogenase: aldh6a1, 116734418.

Heme biosynthesis, bacteria, glutamyl-tRNA => coproporphyrin III => heme (module M00926, partly present)
1. L-Glutamyl-tRNA(Glu) <=> (S)-4-Amino-5-oxopentanoate. Reaction R04109. No gene is listed for this step.
2. (S)-4-Amino-5-oxopentanoate <=> 5-Aminolevulinate. Reaction R02272. No gene is listed for this step.
3. 5-Aminolevulinate <=> Porphobilinogen. Reaction R00036 (alad), as in step 2 of module M00868.
4. Porphobilinogen <=> Hydroxymethylbilane. Reaction R00084 (hmbs), as in step 3 of module M00868.
5. Hydroxymethylbilane <=> Uroporphyrinogen III. Reaction R03165 (uros), as in step 4 of module M00868.
6. Uroporphyrinogen III <=> Coproporphyrinogen III. Reaction R03197 (urod), as in step 5 of module M00868.
7. Coproporphyrinogen III <=> Coproporphyrin III. Coproporphyrinogen III + 3 Oxygen <=> Coproporphyrin III + 3 Hydrogen peroxide (R04178, EC 1.3.3.15). Catalysed by protoporphyrinogen/coproporphyrinogen III oxidase: ppox.
8. Coproporphyrin III <=> Fe-coproporphyrin III. Fe-coproporphyrin III + 2 H+ <=> Coproporphyrin III + Fe2+ (R11329, EC 4.99.1.9). Catalysed by protoporphyrin/coproporphyrin ferrochelatase: fech.
9. Fe-coproporphyrin III <=> Heme. Reaction R11522. No gene is listed for this step.

C19-Steroid hormone biosynthesis (androgen backdoor pathway), pregnenolone => androsterone => dihydrotestosterone (module M00977, partly present)
1. Pregnenolone <=> 17alpha-Hydroxypregnenolone. Reaction R03783 (cyp17a1, 116732588, 116732589), as in step 1 of module M00110.
2. 17alpha-Hydroxypregnenolone <=> 17alpha-Hydroxyprogesterone. 17alpha-Hydroxypregnenolone + NAD+ <=> 17alpha-Hydroxyprogesterone + NADH + H+ (R03327, EC 1.1.1.145, 5.3.3.1). Catalysed by 3beta-hydroxy-Delta5-steroid dehydrogenase / steroid Delta-isomerase: hsd3b1.
3. 17alpha-Hydroxyprogesterone <=> 5alpha-Pregnan-17alpha-ol-3,20-dione. 5alpha-Pregnan-17alpha-ol-3,20-dione + NADP+ <=> 17alpha-Hydroxyprogesterone + NADPH + H+ (R13215, EC 1.3.1.22). Catalysed by 3-oxo-5-alpha-steroid 4-dehydrogenase 1: srd5a1.
4. 5alpha-Pregnan-17alpha-ol-3,20-dione <=> 5alpha-Pregnane-3alpha,17alpha-diol-20-one. Reaction R13216 or R13217. No gene is listed for this step.
5. 5alpha-Pregnane-3alpha,17alpha-diol-20-one <=> Androsterone. 5alpha-Pregnane-3alpha,17alpha-diol-20-one + [Reduced NADPH---hemoprotein reductase] + Oxygen <=> Androsterone + Acetate + [Oxidized NADPH---hemoprotein reductase] + H2O (R13218, EC 1.14.14.32). Catalysed by steroid 17alpha-monooxygenase / 17alpha-hydroxyprogesterone deacetylase: cyp17a1, 116732588, 116732589.
6. Androsterone <=> Androstan-3alpha,17beta-diol. Androsterone + NADPH + H+ <=> Androstan-3alpha,17beta-diol + NADP+ (R13219, EC 1.1.1.64). Catalysed by testosterone 17beta-dehydrogenase (NADP+): hsd17b3.
7. Androstan-3alpha,17beta-diol <=> Dihydrotestosterone. Androstan-3alpha,17beta-diol + NAD+ <=> Dihydrotestosterone + NADH + H+ (R04330, EC 1.1.1.-). Catalysed by 11-cis-retinol dehydrogenase / 3alpha-hydroxysteroid dehydrogenase: rdh5 (116710304).

O-glycan biosynthesis, mucin type core (module M00056, partly present)
1. [Protein]-L-serine + UDP-N-acetyl-D-galactosamine <=> Tn antigen. UDP-N-acetyl-D-galactosamine + [Protein]-L-serine <=> UDP + Tn antigen (R05907, EC 2.4.1.41). Catalysed by polypeptide N-acetylgalactosaminyltransferase: galnt16 (116708432), 116709868, galnt11 (116711897), galnt1 (116717549), galnt2 (116718731), galnt18b (116719075), galnt7 (116720238), galnt3 (116722744), galnt5 (116723166), galnt13 (116723416), 116726606, galnt6 (116726880), 116728259, galnt10 (116728708), galnt9 (116729867), galnt4 (116731318), galnt12 (116731341), galnt14 (116733991), 116736950, 116737590, 116737597, galnt17 (116737680).
2. Tn antigen <=> Thomsen-Friedenreich antigen. UDP-D-galactose + Tn antigen <=> UDP + Thomsen-Friedenreich antigen (R05908, EC 2.4.1.122). Catalysed by C1GALT1-specific chaperone 1: c1galt1c1 (116714294).
3. Thomsen-Friedenreich antigen <=> (Gal)1 (GalNAc)1 (GlcNAc)1 (Ser/Thr)1. UDP-N-acetyl-D-glucosamine + Thomsen-Friedenreich antigen <=> UDP + G00025 (R05912, EC 2.4.1.102). Catalysed by beta-1,3-galactosyl-O-glycosyl-glycoprotein beta-1,6-N-acetylglucosaminyltransferase: 116730048; N-acetylglucosaminyltransferase 3, mucin type: gcnt3 (116711912); beta-1,6-N-acetylglucosaminyltransferase 4: gcnt4 (116724942).
4. From the product of step 1: Tn antigen <=> (GalNAc)1 (GlcNAc)1 (Ser/Thr)1. Reaction R05909. No gene is listed for this step.
5. (GalNAc)1 (GlcNAc)1 (Ser/Thr)1 <=> (GalNAc)1 (GlcNAc)2 (Ser/Thr)1. UDP-N-acetyl-D-glucosamine + G00028 <=> UDP + G00029 (R05915, EC 2.4.1.148). Catalysed by N-acetylglucosaminyltransferase 3, mucin type: gcnt3.
6. From the product of step 1: Tn antigen <=> (GalNAc)1 (GlcNAc)1 (Ser/Thr)1. UDP-N-acetyl-D-glucosamine + Tn antigen <=> UDP + G00031 (R05910, EC 2.4.1.102). Catalysed by beta-1,3-galactosyl-O-glycosyl-glycoprotein beta-1,6-N-acetylglucosaminyltransferase: 116730048.

NAD biosynthesis, aspartate => quinolinate => NAD (module M00115, partly present)
1. L-Aspartate <=> Iminoaspartate. L-Aspartate + NAD+ <=> Iminoaspartate + NADH + H+ (R07410, EC 1.4.1.21). Catalysed by aspartate dehydrogenase: aspdh (116735650). Alternatively: L-Aspartate + NADP+ <=> Iminoaspartate + NADPH + H+ (R07407, EC 1.4.1.21). Catalysed by aspartate dehydrogenase: aspdh.
2. Iminoaspartate <=> Quinolinate. Reaction R04292. No gene is listed for this step.
3. Quinolinate <=> Nicotinate D-ribonucleotide. Reaction R03348 (qprt), as in step 7 of module M00912.
4. Nicotinate D-ribonucleotide <=> Deamino-NAD+. Reaction R03005 (nmnat2, nmnat3, nmnat1), as in step 8 of module M00912.
5. Deamino-NAD+ <=> NAD+. Reaction R00257 (nadsyn1), as in step 9 of module M00912.

Lipoic acid biosynthesis, plants and bacteria, octanoyl-ACP => dihydrolipoyl-E2/H (module M00881, partly present)
1. Octanoyl-[acp] <=> [Lipoyl-carrier protein E2]-N6-octanoyl-L-lysine. Octanoyl-[acp] + Lipoyl-carrier protein E2 <=> [Lipoyl-carrier protein E2]-N6-octanoyl-L-lysine + Acyl-carrier protein (R12427, EC 2.3.1.181). Catalysed by lipoyltransferase 1: lipt1.
2. [Lipoyl-carrier protein E2]-N6-octanoyl-L-lysine <=> Enzyme N6-(dihydrolipoyl)lysine. [Lipoyl-carrier protein E2]-N6-octanoyl-L-lysine + [Fe-S] cluster scaffold protein carrying a [4Fe-4S]2+ cluster + 2 S-Adenosyl-L-methionine + 2 Reduced [2Fe-2S] ferredoxin + 8 H+ <=> Enzyme N6-(dihydrolipoyl)lysine + [Fe-S] cluster scaffold protein + 2 Hydrogen sulfide + 4 Fe2+ + 2 L-Methionine + 2 5'-Deoxyadenosine + 2 Oxidized [2Fe-2S] ferredoxin (R12423, EC 2.8.1.8). Catalysed by lipoyl synthase: lias.
3. From the substrate of step 1: Octanoyl-[acp] <=> [Glycine cleavage system H]-N6-octanoyl-L-lysine. Reaction R12428 (lipt2), as in step 1 of module M00883.
4. [Glycine cleavage system H]-N6-octanoyl-L-lysine <=> Dihydrolipoylprotein. Reaction R12424 (lias), as in step 2 of module M00883.

Betaine degradation, bacteria, betaine => pyruvate (module M00975, partly present)
1. Betaine <=> N,N-Dimethylglycine. Reaction R13016. No gene is listed for this step.
2. N,N-Dimethylglycine <=> Sarcosine. Reaction R01565 (dmgdh), as in step 2 of module M00974.
3. Sarcosine <=> Glycine. Sarcosine + H2O + Oxygen <=> Glycine + Formaldehyde + Hydrogen peroxide (R00610, EC 1.5.3.1). Catalysed by sarcosine oxidase / L-pipecolate oxidase: pipox (116708272).
4. Glycine <=> L-Serine. Reaction R00945 (shmt2, 116728365, shmt1), as in step 1 of module M00141.
5. L-Serine <=> Pyruvate. L-Serine <=> Pyruvate + Ammonia (R00220, EC 4.3.1.17, 4.3.1.19). Catalysed by threonine dehydratase: 116712717; L-serine/L-threonine ammonia-lyase: 116708700, 116725335, sds (116729256).

Glycosaminoglycan biosynthesis, linkage tetrasaccharide (module M00057, partly present)
1. [Protein]-L-serine <=> (Xyl)1 (Ser)1. Reaction R05925. No gene is listed for this step.
2. (Xyl)1 (Ser)1 <=> (Gal)1 (Xyl)1 (Ser)1. UDP-D-galactose + G00154 <=> UDP + G00155 (R05926, EC 2.4.1.133). Catalysed by xylosylprotein 4-beta-galactosyltransferase: b4galt7 (116714757).
3. (Gal)1 (Xyl)1 (Ser)1 <=> (Gal)2 (Xyl)1 (Ser)1. UDP-D-galactose + G00155 <=> UDP + G00156 (R05927, EC 2.4.1.134). Catalysed by galactosylxylosylprotein 3-beta-galactosyltransferase: b3galt6 (116710500).
4. (Gal)2 (Xyl)1 (Ser)1 <=> (Gal)2 (GlcA)1 (Xyl)1 (Ser)1. UDP-D-glucuronate + G00156 <=> UDP + G00157 (R05928, EC 2.4.1.135). Catalysed by galactosylgalactosylxylosylprotein 3-beta-glucuronosyltransferase 3: b3gat3 (116733254).

C21-Steroid hormone biosynthesis, progesterone => corticosterone/aldosterone (module M00108, partly present)
1. Progesterone <=> 11-Deoxycorticosterone. Progesterone + [Reduced NADPH---hemoprotein reductase] + Oxygen <=> 11-Deoxycorticosterone + [Oxidized NADPH---hemoprotein reductase] + H2O (R02213, EC 1.14.14.16). Catalysed by steroid 21-monooxygenase: cyp21a2.
2. 11-Deoxycorticosterone <=> Corticosterone. 11-Deoxycorticosterone + 2 Reduced ferredoxin + Oxygen + 2 H+ <=> Corticosterone + 2 Oxidized ferredoxin + H2O (R03851, EC 1.14.15.4). Catalysed by steroid 11beta-monooxygenase: cyp11c1.
3. Corticosterone <=> 18-Hydroxycorticosterone. Reaction R03262. No gene is listed for this step.
4. 18-Hydroxycorticosterone <=> Aldosterone. Reaction R03263. No gene is listed for this step.

Conjugated bile acid biosynthesis, cholate => taurocholate/glycocholate (module M00106, partly present)
1. Cholic acid <=> Choloyl-CoA. Reaction R02794. No gene is listed for this step.
2. Choloyl-CoA <=> Taurocholate. Choloyl-CoA + Taurine <=> CoA + Taurocholate (R03720, EC 2.3.1.65). Catalysed by bile acid-CoA:amino acid N-acyltransferase: 116711136.
3. From the product of step 1: Choloyl-CoA <=> Glycocholate. Choloyl-CoA + Glycine <=> CoA + Glycocholate (R03718, EC 2.3.1.65). Catalysed by bile acid-CoA:amino acid N-acyltransferase: 116711136.

UDP-GlcA biosynthesis, myo-inositol => GlcA => UDP-GlcA (module M00994, partly present)
1. myo-Inositol <=> D-Glucuronate. myo-Inositol + Oxygen <=> D-Glucuronate + H2O (R01184, EC 1.13.99.1). Catalysed by inositol oxygenase: miox (116707717).
2. D-Glucuronate <=> D-Glucuronate 1-phosphate. ATP + D-Glucuronate <=> ADP + D-Glucuronate 1-phosphate (R01476, EC 2.7.1.43). Catalysed by glucuronokinase: gkup (116737286).
3. D-Glucuronate 1-phosphate <=> UDP-glucuronate. Reaction R01381. No gene is listed for this step.
